A KEGG organism pathway
Organism: Bordetella holmesii 44057 (Prokaryotes > Bacteria > Betaproteobacteria > Bordetella)
Derived from the reference map by orthology, which does not show that the pathway is active here.
Only part of this genome's gene assignments is listed here. (part 4 of 7)

## Reaction sequence 53 (genes listed for only part of it)
3) 5-Amino-6-(5'-phosphoribosylamino)uracil <=> 5-Amino-6-(5'-phospho-D-ribitylamino)uracil. 5-Amino-6-(5'-phospho-D-ribitylamino)uracil + NADP+ <=> 5-Amino-6-(5'-phosphoribosylamino)uracil + NADPH + H+ (R03458, EC 1.1.1.193). Catalysed by diaminohydroxyphosphoribosylaminopyrimidine deaminase / 5-amino-6-(5-phosphoribosylamino)uracil reductase: ribD.
4) 5-Amino-6-(5'-phospho-D-ribitylamino)uracil <=> 5-Amino-6-(1-D-ribitylamino)uracil. Reaction R07280.
5) New starting compound: D-Ribulose 5-phosphate <=> L-3,4-Dihydroxybutan-2-one 4-phosphate. D-Ribulose 5-phosphate <=> L-3,4-Dihydroxybutan-2-one 4-phosphate + Formate (R07281, EC 4.1.99.12). Catalysed by 3,4-dihydroxy 2-butanone 4-phosphate synthase: D558_1344; 3,4-dihydroxy 2-butanone 4-phosphate synthase / GTP cyclohydrolase II: D558_0381.
6) 5-Amino-6-(1-D-ribitylamino)uracil + L-3,4-Dihydroxybutan-2-one 4-phosphate <=> 6,7-Dimethyl-8-(D-ribityl)lumazine. 5-Amino-6-(1-D-ribitylamino)uracil + L-3,4-Dihydroxybutan-2-one 4-phosphate <=> 6,7-Dimethyl-8-(D-ribityl)lumazine + 2 H2O + Orthophosphate (R04457, EC 2.5.1.78). Catalysed by 6,7-dimethyl-8-ribityllumazine synthase: ribH (D558_0380).
7) 6,7-Dimethyl-8-(D-ribityl)lumazine <=> Riboflavin. 2 6,7-Dimethyl-8-(D-ribityl)lumazine <=> Riboflavin + 5-Amino-6-(1-D-ribitylamino)uracil (R00066, EC 2.5.1.9). Catalysed by riboflavin synthase: ribE (D558_2028).
8) Riboflavin <=> FMN. ATP + Riboflavin <=> ADP + FMN (R00549, EC 2.7.1.26). Catalysed by riboflavin kinase / FMN adenylyltransferase: ribF (D558_3245).
9) FMN <=> FAD. ATP + FMN <=> Diphosphate + FAD (R00161, EC 2.7.7.2). Catalysed by riboflavin kinase / FMN adenylyltransferase: ribF.

## Reaction sequence 54 (genes listed for only part of it)
1) alpha-D-Glucose <=> alpha-D-Glucose 6-phosphate. Reaction R01786 or R02189 or R09085.
2) alpha-D-Glucose 6-phosphate <=> D-Fructose 6-phosphate (R13199, EC 5.3.1.9). Catalysed by glucose-6-phosphate isomerase: D558_0467.
3) D-Fructose 6-phosphate <=> D-Fructose 1,6-bisphosphate. Reaction R00756 or R05805.
4) D-Fructose 1,6-bisphosphate <=> Glycerone phosphate + D-Glyceraldehyde 3-phosphate. Reaction R01068 (fba), as in step 7 of reaction sequence 8.
5) Glycerone phosphate <=> D-Glyceraldehyde 3-phosphate. Reaction R01015 (tpiA), as in step 6 of reaction sequence 8.
6) D-Glyceraldehyde 3-phosphate <=> 3-Phospho-D-glyceroyl phosphate. Reaction R01061 (gap), as in step 5 of reaction sequence 8.
7) 3-Phospho-D-glyceroyl phosphate <=> 3-Phospho-D-glycerate. Reaction R01512 (D558_3019), as in step 4 of reaction sequence 8.
8) 3-Phospho-D-glycerate <=> 2-Phospho-D-glycerate. Reaction R01518 (gpmA, D558_3094), as in step 3 of reaction sequence 8.
9) 2-Phospho-D-glycerate <=> Phosphoenolpyruvate. Reaction R00658 (D558_2351), as in step 2 of reaction sequence 8.
10) Phosphoenolpyruvate <=> Pyruvate. ATP + Pyruvate <=> ADP + Phosphoenolpyruvate (R00200, EC 2.7.1.40). Catalysed by pyruvate kinase: pyk (D558_1029).

## Reaction sequence 55 (genes listed for only part of it)
1) Phenylacetic acid <=> Phenylacetyl-CoA. ATP + Phenylacetic acid + CoA <=> AMP + Diphosphate + Phenylacetyl-CoA (R02539, EC 6.2.1.30). Catalysed by phenylacetate-CoA ligase: D558_2516.
2) Phenylacetyl-CoA <=> 2-(1,2-Epoxy-1,2-dihydrophenyl)acetyl-CoA. Phenylacetyl-CoA + Oxygen + NADPH + H+ <=> 2-(1,2-Epoxy-1,2-dihydrophenyl)acetyl-CoA + H2O + NADP+ (R09838, EC 1.14.13.149). Catalysed by ring-1,2-phenylacetyl-CoA epoxidase subunit PaaA: D558_2506; ring-1,2-phenylacetyl-CoA epoxidase subunit PaaB: D558_2507; ring-1,2-phenylacetyl-CoA epoxidase subunit PaaC: paaC (D558_2508); ring-1,2-phenylacetyl-CoA epoxidase subunit PaaD: paaJ (D558_2509); ring-1,2-phenylacetyl-CoA epoxidase subunit PaaE: D558_2510.
3) 2-(1,2-Epoxy-1,2-dihydrophenyl)acetyl-CoA <=> 2-Oxepin-2(3H)-ylideneacetyl-CoA (R09837, EC 5.3.3.18). Catalysed by 2-(1,2-epoxy-1,2-dihydrophenyl)acetyl-CoA isomerase: paaB (D558_2513).
4) 2-Oxepin-2(3H)-ylideneacetyl-CoA <=> 3-Oxo-5,6-dehydrosuberyl-CoA semialdehyde. Reaction R09836.
5) 3-Oxo-5,6-dehydrosuberyl-CoA semialdehyde <=> 3-Oxo-5,6-dehydrosuberyl-CoA. Reaction R09820.
6) 3-Oxo-5,6-dehydrosuberyl-CoA <=> 5-Carboxy-2-pentenoyl-CoA. 3-Oxo-5,6-dehydrosuberyl-CoA + CoA <=> 5-Carboxy-2-pentenoyl-CoA + Acetyl-CoA (R09839, EC 2.3.1.223). Catalysed by 2-(1,2-epoxy-1,2-dihydrophenyl)acetyl-CoA isomerase: paaB.
7) 5-Carboxy-2-pentenoyl-CoA <=> (3S)-3-Hydroxyadipyl-CoA. 5-Carboxy-2-pentenoyl-CoA + H2O <=> (3S)-3-Hydroxyadipyl-CoA (R06942, EC 4.2.1.17). Catalysed by enoyl-CoA hydratase: D558_1732; 3-hydroxyacyl-CoA dehydrogenase / enoyl-CoA hydratase / 3-hydroxybutyryl-CoA epimerase: D558_2790.
8) (3S)-3-Hydroxyadipyl-CoA <=> 3-Oxoadipyl-CoA. (3S)-3-Hydroxyadipyl-CoA + NAD+ <=> 3-Oxoadipyl-CoA + NADH + H+ (R06941, EC 1.1.1.157, 1.1.1.35). Catalysed by 3-hydroxybutyryl-CoA dehydrogenase: D558_1063, D558_1772, D558_2782; 3-hydroxyacyl-CoA dehydrogenase / enoyl-CoA hydratase / 3-hydroxybutyryl-CoA epimerase: D558_2790.
9) 3-Oxoadipyl-CoA <=> Succinyl-CoA. Succinyl-CoA + Acetyl-CoA <=> CoA + 3-Oxoadipyl-CoA (R00829, EC 2.3.1.16). Catalysed by acetyl-CoA acyltransferase: D558_2787.

## Reaction sequence 56
1) L-Glutamine <=> Carbamoyl phosphate. 2 ATP + L-Glutamine + HCO3- + H2O <=> 2 ADP + Orthophosphate + L-Glutamate + Carbamoyl phosphate (R00575, EC 6.3.5.5). Catalysed by carbamoyl-phosphate synthase large subunit: carB (D558_3091); carbamoyl-phosphate synthase small subunit: carA (D558_3090).
2) Carbamoyl phosphate <=> N-Carbamoyl-L-aspartate. Carbamoyl phosphate + L-Aspartate <=> Orthophosphate + N-Carbamoyl-L-aspartate (R01397, EC 2.1.3.2). Catalysed by aspartate carbamoyltransferase catalytic subunit: pyrB (D558_3134).
3) N-Carbamoyl-L-aspartate <=> (S)-Dihydroorotate. (S)-Dihydroorotate + H2O <=> N-Carbamoyl-L-aspartate (R01993, EC 3.5.2.3). Catalysed by dihydroorotase: D558_1953, pyrC (D558_2137).
4) (S)-Dihydroorotate <=> Orotate. (S)-Dihydroorotate + Quinone <=> Orotate + Hydroquinone (R01868, EC 1.3.5.2). Catalysed by dihydroorotate dehydrogenase: pyrD (D558_0270).
5) Orotate + 5-Phospho-alpha-D-ribose 1-diphosphate <=> Orotidine 5'-phosphate. Orotidine 5'-phosphate + Diphosphate <=> Orotate + 5-Phospho-alpha-D-ribose 1-diphosphate (R01870, EC 2.4.2.10). Catalysed by orotate phosphoribosyltransferase: pyrE (D558_1789).
6) Orotidine 5'-phosphate <=> UMP. Orotidine 5'-phosphate <=> UMP + CO2 (R00965, EC 4.1.1.23). Catalysed by orotidine-5'-phosphate decarboxylase: pyrF (D558_0375).

## Reaction sequence 57 (genes listed for only part of it)
1) L-Tryptophan <=> L-Formylkynurenine. L-Tryptophan + Oxygen <=> L-Formylkynurenine (R00678, EC 1.13.11.11). Catalysed by tryptophan 2,3-dioxygenase: kynA (D558_2898).
2) L-Formylkynurenine <=> L-Kynurenine. L-Formylkynurenine + H2O <=> Formate + L-Kynurenine (R01959, EC 3.5.1.9). Catalysed by arylformamidase: kynB (D558_2899).
3) L-Kynurenine <=> 3-Hydroxy-L-kynurenine. Reaction R01960.
4) 3-Hydroxy-L-kynurenine <=> 3-Hydroxyanthranilate. 3-Hydroxy-L-kynurenine + H2O <=> 3-Hydroxyanthranilate + L-Alanine (R02668, EC 3.7.1.3). Catalysed by kynureninase: kynU (D558_1174).
5) 3-Hydroxyanthranilate <=> 2-Amino-3-carboxymuconate semialdehyde. Reaction R02665.
6) 2-Amino-3-carboxymuconate semialdehyde <=> Quinolinate. Quinolinate + H2O <=> 2-Amino-3-carboxymuconate semialdehyde (R04293). Non-enzymatic.
7) Quinolinate <=> Nicotinate D-ribonucleotide. Nicotinate D-ribonucleotide + Diphosphate + CO2 <=> Quinolinate + 5-Phospho-alpha-D-ribose 1-diphosphate (R03348, EC 2.4.2.19). Catalysed by nicotinate-nucleotide pyrophosphorylase (carboxylating): nadC (D558_2057).
8) Nicotinate D-ribonucleotide <=> Deamino-NAD+. ATP + Nicotinate D-ribonucleotide <=> Diphosphate + Deamino-NAD+ (R03005, EC 2.7.7.18). Catalysed by nicotinate-nucleotide adenylyltransferase: D558_0032.
9) Deamino-NAD+ <=> NAD+. ATP + Deamino-NAD+ + L-Glutamine + H2O <=> AMP + Diphosphate + NAD+ + L-Glutamate (R00257, EC 6.3.5.1). Catalysed by NAD+ synthase (glutamine-hydrolysing): nadE (D558_0166).

## Reaction sequence 58 (genes listed for only part of it)
1) Sulfur-carrier protein <=> Adenylyl-[sulfur-carrier protein]. Reaction R07459.
2) Adenylyl-[sulfur-carrier protein] <=> Thiocarboxy-[sulfur-carrier protein]. Reaction R07461.
3) New starting compound: L-Tyrosine <=> Iminoglycine. Reaction R10246.
4) 1-Deoxy-D-xylulose 5-phosphate + Iminoglycine + Thiocarboxy-[sulfur-carrier protein] <=> 2-[(2R,5Z)-2-Carboxy-4-methylthiazol-5(2H)-ylidene]ethyl phosphate. 1-Deoxy-D-xylulose 5-phosphate + Iminoglycine + Thiocarboxy-[sulfur-carrier protein] <=> 2-[(2R,5Z)-2-Carboxy-4-methylthiazol-5(2H)-ylidene]ethyl phosphate + Sulfur-carrier protein + 2 H2O (R10247, EC 2.8.1.10). Catalysed by thiazole synthase: thiG (D558_1878).
5) 2-[(2R,5Z)-2-Carboxy-4-methylthiazol-5(2H)-ylidene]ethyl phosphate <=> 2-(2-Carboxy-4-methylthiazol-5-yl)ethyl phosphate. Reaction R09977.
6) New starting compound: Aminoimidazole ribotide <=> 4-Amino-2-methyl-5-(phosphooxymethyl)pyrimidine. Aminoimidazole ribotide + S-Adenosyl-L-methionine <=> 4-Amino-2-methyl-5-(phosphooxymethyl)pyrimidine + 5'-Deoxyadenosine + L-Methionine + Formate + CO (R03472, EC 4.1.99.17). Catalysed by phosphomethylpyrimidine synthase: thiC (D558_1126).
7) 4-Amino-2-methyl-5-(phosphooxymethyl)pyrimidine <=> 4-Amino-5-hydroxymethyl-2-methylpyrimidine diphosphate. ATP + 4-Amino-2-methyl-5-(phosphooxymethyl)pyrimidine <=> ADP + 4-Amino-5-hydroxymethyl-2-methylpyrimidine diphosphate (R04509, EC 2.7.4.7). Catalysed by hydroxymethylpyrimidine/phosphomethylpyrimidine kinase: thiD (D558_1877), D558_1948.
8) 4-Amino-5-hydroxymethyl-2-methylpyrimidine diphosphate + 2-(2-Carboxy-4-methylthiazol-5-yl)ethyl phosphate <=> Thiamin monophosphate. 4-Amino-5-hydroxymethyl-2-methylpyrimidine diphosphate + 2-(2-Carboxy-4-methylthiazol-5-yl)ethyl phosphate <=> Thiamin monophosphate + Diphosphate + CO2 (R10712, EC 2.5.1.3). Catalysed by thiamine-phosphate pyrophosphorylase: D558_1947.
9) Thiamin monophosphate <=> Thiamin diphosphate. ATP + Thiamin monophosphate <=> ADP + Thiamin diphosphate (R00617, EC 2.7.4.16). Catalysed by thiamine-monophosphate kinase: thiL (D558_0378).

## Reaction sequence 59 (genes listed for only part of it)
1) L-Leucine <=> 4-Methyl-2-oxopentanoate. L-Leucine + 2-Oxoglutarate <=> 4-Methyl-2-oxopentanoate + L-Glutamate (R01090, EC 2.6.1.42). Catalysed by branched-chain amino acid aminotransferase: ilvE, D558_2247.
2) 4-Methyl-2-oxopentanoate + Enzyme N6-(lipoyl)lysine => [Dihydrolipoyllysine-residue (2-methylpropanoyl)transferase] S-(3-methylbutanoyl)dihydrolipoyllysine. Reaction R07601 then R07602.
3) [Dihydrolipoyllysine-residue (2-methylpropanoyl)transferase] S-(3-methylbutanoyl)dihydrolipoyllysine <=> 3-Methylbutanoyl-CoA + Enzyme N6-(dihydrolipoyl)lysine. Reaction R04097.
4) Enzyme N6-(dihydrolipoyl)lysine <=> Enzyme N6-(lipoyl)lysine. Reaction R07618 (D558_2399, D558_3305, D558_3667), as in step 6 of reaction sequence 3.
5) From the product of step 3: 3-Methylbutanoyl-CoA <=> 3-Methylcrotonyl-CoA. 3-Methylbutanoyl-CoA + FAD <=> 3-Methylcrotonyl-CoA + FADH2 (R04095, EC 1.3.8.4). Catalysed by isovaleryl-CoA dehydrogenase: D558_1494.
6) 3-Methylcrotonyl-CoA <=> 3-Methylglutaconyl-CoA. ATP + 3-Methylcrotonyl-CoA + HCO3- <=> ADP + Orthophosphate + 3-Methylglutaconyl-CoA (R04138, EC 6.4.1.4). Catalysed by 3-methylcrotonyl-CoA carboxylase alpha subunit: D558_1491; 3-methylcrotonyl-CoA carboxylase beta subunit: D558_1492.
7) 3-Methylglutaconyl-CoA <=> (S)-3-Hydroxy-3-methylglutaryl-CoA. Reaction R02085.
8) (S)-3-Hydroxy-3-methylglutaryl-CoA <=> Acetoacetate. (S)-3-Hydroxy-3-methylglutaryl-CoA <=> Acetyl-CoA + Acetoacetate (R01360, EC 4.1.3.4). Catalysed by hydroxymethylglutaryl-CoA lyase: D558_0409.

## Reaction sequence 60 (genes listed for only part of it)
1) L-Aspartate <=> Iminoaspartate. L-Aspartate + NAD+ <=> Iminoaspartate + NADH + H+ (R07410, EC 1.4.1.21). Catalysed by aspartate dehydrogenase: D558_2961. Alternatively: L-Aspartate + NADP+ <=> Iminoaspartate + NADPH + H+ (R07407, EC 1.4.1.21). Catalysed by aspartate dehydrogenase: D558_2961.
2) Iminoaspartate <=> Quinolinate. Reaction R04292.
3) Quinolinate <=> Nicotinate D-ribonucleotide. Reaction R03348 (nadC), as in step 7 of reaction sequence 57.
4) Nicotinate D-ribonucleotide <=> Deamino-NAD+. Reaction R03005 (D558_0032), as in step 8 of reaction sequence 57.
5) Deamino-NAD+ <=> NAD+. Reaction R00257 (nadE), as in step 9 of reaction sequence 57.

## Reaction sequence 61 (genes listed for only part of it)
1) D-Erythrose 4-phosphate <=> 4-Phospho-D-erythronate. Reaction R01825.
2) 4-Phospho-D-erythronate <=> 2-Oxo-3-hydroxy-4-phosphobutanoate. Reaction R04210.
3) 2-Oxo-3-hydroxy-4-phosphobutanoate <=> O-Phospho-4-hydroxy-L-threonine. O-Phospho-4-hydroxy-L-threonine + 2-Oxoglutarate <=> 2-Oxo-3-hydroxy-4-phosphobutanoate + L-Glutamate (R05085, EC 2.6.1.52). Catalysed by phosphoserine aminotransferase: serC.
4) O-Phospho-4-hydroxy-L-threonine <=> 2-Amino-3-oxo-4-phosphonooxybutyrate. O-Phospho-4-hydroxy-L-threonine + NAD+ <=> 2-Amino-3-oxo-4-phosphonooxybutyrate + NADH + H+ (R05681, EC 1.1.1.262). Catalysed by 4-hydroxythreonine-4-phosphate dehydrogenase: D558_1624, pdxA (D558_2584).
5) 2-Amino-3-oxo-4-phosphonooxybutyrate <=> 3-Amino-2-oxopropyl phosphate. 2-Amino-3-oxo-4-phosphonooxybutyrate <=> 3-Amino-2-oxopropyl phosphate + CO2 (R07406, EC 1.1.1.262). Catalysed by 4-hydroxythreonine-4-phosphate dehydrogenase: D558_1624, pdxA.
6) 3-Amino-2-oxopropyl phosphate <=> Pyridoxine phosphate. 3-Amino-2-oxopropyl phosphate + 1-Deoxy-D-xylulose 5-phosphate <=> Pyridoxine phosphate + Orthophosphate + 2 H2O (R05838, EC 2.6.99.2). Catalysed by pyridoxine 5-phosphate synthase: pdxJ (D558_2943).
7) Pyridoxine phosphate <=> Pyridoxal phosphate. Pyridoxine phosphate + Oxygen <=> Hydrogen peroxide + Pyridoxal phosphate (R00278, EC 1.4.3.5). Catalysed by pyridoxamine 5'-phosphate oxidase: pdxH (D558_0980).

## Reaction sequence 62 (genes listed for only part of it)
1) L-Glutamate <=> 4-Aminobutanoate. Reaction R00261.
2) 4-Aminobutanoate <=> Succinate semialdehyde. 4-Aminobutanoate + 2-Oxoglutarate <=> Succinate semialdehyde + L-Glutamate (R01648, EC 2.6.1.19). Catalysed by 4-aminobutyrate aminotransferase: D558_2800. Alternatively: 4-Aminobutanoate + Pyruvate <=> Succinate semialdehyde + L-Alanine (R10178, EC 2.6.1.96). Catalysed by 4-aminobutyrate---pyruvate transaminase: D558_0026.
3) Succinate semialdehyde <=> Succinate. Succinate semialdehyde + NAD+ + H2O <=> Succinate + NADH + H+ (R00713, EC 1.2.1.16, 1.2.1.24). Catalysed by succinate-semialdehyde dehydrogenase / glutarate-semialdehyde dehydrogenase: D558_2799; succinate-semialdehyde dehydrogenase: sad (D558_3867). Alternatively: Succinate semialdehyde + NADP+ + H2O <=> Succinate + NADPH + H+ (R00714, EC 1.2.1.16, 1.2.1.79). Catalysed by succinate-semialdehyde dehydrogenase / glutarate-semialdehyde dehydrogenase: D558_2799; succinate-semialdehyde dehydrogenase: sad.

## Reaction sequence 63 (genes listed for only part of it)
1) L-Valine <=> 3-Methyl-2-oxobutanoic acid. Reaction R01214 (ilvE, D558_2247), as in step 5 of reaction sequence 5.
2) 3-Methyl-2-oxobutanoic acid <=> 2-Dehydropantoate. 5,10-Methylenetetrahydrofolate + 3-Methyl-2-oxobutanoic acid + H2O <=> Tetrahydrofolate + 2-Dehydropantoate (R01226, EC 2.1.2.11). Catalysed by 3-methyl-2-oxobutanoate hydroxymethyltransferase: panB (D558_1671).
3) 2-Dehydropantoate <=> (R)-Pantoate. Reaction R02472.
4) New starting compound: L-Aspartate <=> beta-Alanine. L-Aspartate <=> beta-Alanine + CO2 (R00489, EC 4.1.1.11). Catalysed by aspartate 1-decarboxylase: panD (D558_0708).
5) (R)-Pantoate + beta-Alanine <=> Pantothenate. ATP + (R)-Pantoate + beta-Alanine <=> AMP + Diphosphate + Pantothenate (R02473, EC 6.3.2.1). Catalysed by pantoate--beta-alanine ligase: panC (D558_1904).

## Reaction sequence 64 (genes listed for only part of it)
1) D-Glyceraldehyde 3-phosphate + Pyruvate <=> 1-Deoxy-D-xylulose 5-phosphate. Pyruvate + D-Glyceraldehyde 3-phosphate <=> 1-Deoxy-D-xylulose 5-phosphate + CO2 (R05636, EC 2.2.1.7). Catalysed by 1-deoxy-D-xylulose-5-phosphate synthase: dxs (D558_2574).
2) 1-Deoxy-D-xylulose 5-phosphate <=> 2-C-Methyl-D-erythritol 4-phosphate. 2-C-Methyl-D-erythritol 4-phosphate + NADP+ <=> 1-Deoxy-D-xylulose 5-phosphate + NADPH + H+ (R05688, EC 1.1.1.267). Catalysed by 1-deoxy-D-xylulose-5-phosphate reductoisomerase: dxr (D558_3466).
3) 2-C-Methyl-D-erythritol 4-phosphate <=> 4-(Cytidine 5'-diphospho)-2-C-methyl-D-erythritol. Reaction R05633.
4) 4-(Cytidine 5'-diphospho)-2-C-methyl-D-erythritol <=> 2-Phospho-4-(cytidine 5'-diphospho)-2-C-methyl-D-erythritol. 4-(Cytidine 5'-diphospho)-2-C-methyl-D-erythritol + ATP <=> 2-Phospho-4-(cytidine 5'-diphospho)-2-C-methyl-D-erythritol + ADP (R05634, EC 2.7.1.148). Catalysed by 4-diphosphocytidyl-2-C-methyl-D-erythritol kinase: ispE (D558_0443).
5) 2-Phospho-4-(cytidine 5'-diphospho)-2-C-methyl-D-erythritol <=> 2-C-Methyl-D-erythritol 2,4-cyclodiphosphate. Reaction R05637.
6) 2-C-Methyl-D-erythritol 2,4-cyclodiphosphate <=> 1-Hydroxy-2-methyl-2-butenyl 4-diphosphate. Reaction R08689 or R10859.
7) 1-Hydroxy-2-methyl-2-butenyl 4-diphosphate <=> Isopentenyl diphosphate. 1-Hydroxy-2-methyl-2-butenyl 4-diphosphate + 2 Reduced ferredoxin + 2 H+ <=> Isopentenyl diphosphate + 2 Oxidized ferredoxin + H2O (R05884, EC 1.17.7.4). Catalysed by 4-hydroxy-3-methylbut-2-en-1-yl diphosphate reductase: ispH (D558_2902).
8) Isopentenyl diphosphate <=> Dimethylallyl diphosphate. Reaction R01123.

## Reaction sequence 65 (genes listed for only part of it)
1) Benzoate <=> (1R,6S)-1,6-Dihydroxycyclohexa-2,4-diene-1-carboxylate. Reaction R05621.
2) (1R,6S)-1,6-Dihydroxycyclohexa-2,4-diene-1-carboxylate <=> Catechol. (1R,6S)-1,6-Dihydroxycyclohexa-2,4-diene-1-carboxylate + NAD+ <=> Catechol + NADH + CO2 + H+ (R00813, EC 1.3.1.25). Catalysed by dihydroxycyclohexadiene carboxylate dehydrogenase: D558_1108.
3) New starting compound: Toluate <=> cis-1,2-Dihydroxy-4-methylcyclohexa-3,5-diene-1-carboxylate. Reaction R05290.
4) cis-1,2-Dihydroxy-4-methylcyclohexa-3,5-diene-1-carboxylate <=> 4-Methylcatechol. cis-1,2-Dihydroxy-4-methylcyclohexa-3,5-diene-1-carboxylate + NAD+ <=> 4-Methylcatechol + CO2 + NADH + H+ (R05292, EC 1.3.1.67). Catalysed by dihydroxycyclohexadiene carboxylate dehydrogenase: D558_1108.
5) New starting compound: o-Toluate <=> 1,2-Dihydroxy-6-methylcyclohexa-3,5-dienecarboxylate. Reaction R05428.
6) 1,2-Dihydroxy-6-methylcyclohexa-3,5-dienecarboxylate <=> 2,3-Dihydroxytoluene. 1,2-Dihydroxy-6-methylcyclohexa-3,5-dienecarboxylate + NAD+ <=> 2,3-Dihydroxytoluene + NADH + CO2 + H+ (R05314, EC 1.3.1.68). Catalysed by dihydroxycyclohexadiene carboxylate dehydrogenase: D558_1108.
7) New starting compound: m-Methylbenzoate <=> 1,6-Dihydroxy-5-methylcyclohexa-2,4-dienecarboxylate. Reaction R05665.
8) 1,6-Dihydroxy-5-methylcyclohexa-2,4-dienecarboxylate <=> 2,3-Dihydroxytoluene. 1,6-Dihydroxy-5-methylcyclohexa-2,4-dienecarboxylate + NAD+ <=> 2,3-Dihydroxytoluene + CO2 + NADH + H+ (R05309, EC 1.3.1.-). Catalysed by dihydroxycyclohexadiene carboxylate dehydrogenase: D558_1108.

## Reaction sequence 66 (genes listed for only part of it)
1) AMP <=> IMP. Reaction R00181.
2) IMP <=> Inosine. IMP + H2O <=> Inosine + Orthophosphate (R01126, EC 3.1.3.5). Catalysed by 5'/3'-nucleotidase: surE (D558_3680).
3) From the substrate of step 1: AMP <=> Adenosine. AMP + H2O <=> Adenosine + Orthophosphate (R00183, EC 3.1.3.5). Catalysed by 5'/3'-nucleotidase: surE.
4) Adenosine <=> Inosine. Adenosine + H2O <=> Inosine + Ammonia (R01560, EC 3.5.4.4). Catalysed by purine-nucleoside/S-methyl-5'-thioadenosine phosphorylase / adenosine deaminase: D558_2415.
5) Inosine <=> Hypoxanthine. Inosine + Orthophosphate <=> Hypoxanthine + alpha-D-Ribose 1-phosphate (R01863, EC 2.4.2.1). Catalysed by purine-nucleoside/S-methyl-5'-thioadenosine phosphorylase / adenosine deaminase: D558_2415.
6) Hypoxanthine <=> Xanthine. Reaction R01768 or R01769.
7) Xanthine <=> Urate. Reaction R02103 or R02107.

## Reaction sequence 67 (genes listed for only part of it)
1) Tetrahydrofolate <=> 5,10-Methylenetetrahydrofolate. 5,10-Methylenetetrahydrofolate + Glycine + H2O <=> Tetrahydrofolate + L-Serine (R00945, EC 2.1.2.1). Catalysed by glycine hydroxymethyltransferase: D558_2023.
2) 5,10-Methylenetetrahydrofolate <=> 5,10-Methenyltetrahydrofolate. 5,10-Methylenetetrahydrofolate + NADP+ <=> 5,10-Methenyltetrahydrofolate + NADPH (R01220, EC 1.5.1.5). Catalysed by methylenetetrahydrofolate dehydrogenase (NADP+) / methenyltetrahydrofolate cyclohydrolase: D558_3312.
3) 5,10-Methenyltetrahydrofolate <=> 10-Formyltetrahydrofolate. 5,10-Methenyltetrahydrofolate + H2O <=> 10-Formyltetrahydrofolate + H+ (R01655, EC 3.5.4.9). Catalysed by methylenetetrahydrofolate dehydrogenase (NADP+) / methenyltetrahydrofolate cyclohydrolase: D558_3312.
4) 10-Formyltetrahydrofolate <=> Tetrahydrofolate. Reaction R00943.

## Reaction sequence 68 (genes listed for only part of it)
1) Sulfate <=> Adenylyl sulfate. ATP + Sulfate <=> Diphosphate + Adenylyl sulfate (R00529, EC 2.7.7.4). Catalysed by sulfate adenylyltransferase subunit 1: cysN (D558_2489); sulfate adenylyltransferase subunit 2: cysD (D558_2488).
2) Adenylyl sulfate <=> 3'-Phosphoadenylyl sulfate. Reaction R00509.
3) 3'-Phosphoadenylyl sulfate <=> Sulfite. Thioredoxin + 3'-Phosphoadenylyl sulfate <=> Thioredoxin disulfide + Sulfite + Adenosine 3',5'-bisphosphate (R02021, EC 1.8.4.8). Catalysed by phosphoadenosine phosphosulfate reductase: D558_2487.
4) Sulfite <=> Hydrogen sulfide. Hydrogen sulfide + 3 NADP+ + 3 H2O <=> Sulfite + 3 NADPH + 3 H+ (R00858, EC 1.8.1.2). Catalysed by sulfite reductase (NADPH) flavoprotein alpha-component: D558_2876; sulfite reductase (NADPH) hemoprotein beta-component: D558_1049.

## Reaction sequence 69 (genes listed for only part of it)
1) Pyruvate <=> (R)-2-Methylmalate. Reaction R07399.
2) (R)-2-Methylmalate <=> 2-Methylmaleate. (R)-2-Methylmalate <=> 2-Methylmaleate + H2O (R03896, EC 4.2.1.35). Catalysed by 3-isopropylmalate/(R)-2-methylmalate dehydratase large subunit: D558_1011, leuC; 3-isopropylmalate/(R)-2-methylmalate dehydratase small subunit: leuD.
3) 2-Methylmaleate <=> D-erythro-3-Methylmalate. 2-Methylmaleate + H2O <=> D-erythro-3-Methylmalate (R03898, EC 4.2.1.35). Catalysed by 3-isopropylmalate/(R)-2-methylmalate dehydratase large subunit: D558_1011, leuC; 3-isopropylmalate/(R)-2-methylmalate dehydratase small subunit: leuD.
4) D-erythro-3-Methylmalate <=> 2-Oxobutanoate. 2-Oxobutanoate + CO2 + NADH + H+ <=> D-erythro-3-Methylmalate + NAD+ (R00994, EC 1.1.1.85). Catalysed by 3-isopropylmalate dehydrogenase: D558_3196.

## Reaction sequence 70 (genes listed for only part of it)
1) 5-(2-Hydroxyethyl)-4-methylthiazole <=> 4-Methyl-5-(2-phosphooxyethyl)thiazole. Reaction R04448.
2) New starting compound: 4-Amino-5-hydroxymethyl-2-methylpyrimidine <=> 4-Amino-2-methyl-5-(phosphooxymethyl)pyrimidine. ATP + 4-Amino-5-hydroxymethyl-2-methylpyrimidine <=> ADP + 4-Amino-2-methyl-5-(phosphooxymethyl)pyrimidine (R03471, EC 2.7.1.49). Catalysed by hydroxymethylpyrimidine/phosphomethylpyrimidine kinase: thiD, D558_1948.
3) 4-Amino-2-methyl-5-(phosphooxymethyl)pyrimidine <=> 4-Amino-5-hydroxymethyl-2-methylpyrimidine diphosphate. Reaction R04509 (thiD, D558_1948), as in step 7 of reaction sequence 58.
4) 4-Amino-5-hydroxymethyl-2-methylpyrimidine diphosphate + 4-Methyl-5-(2-phosphooxyethyl)thiazole <=> Thiamin monophosphate. 4-Amino-5-hydroxymethyl-2-methylpyrimidine diphosphate + 4-Methyl-5-(2-phosphooxyethyl)thiazole <=> Diphosphate + Thiamin monophosphate (R03223, EC 2.5.1.3). Catalysed by thiamine-phosphate pyrophosphorylase: D558_1947.

## Reaction sequence 71 (genes listed for only part of it)
1) Dimethylallyl diphosphate + Isopentenyl diphosphate <=> Geranyl diphosphate. Dimethylallyl diphosphate + Isopentenyl diphosphate <=> Diphosphate + Geranyl diphosphate (R01658, EC 2.5.1.1). Catalysed by farnesyl diphosphate synthase: D558_2573.
2) Geranyl diphosphate + Isopentenyl diphosphate <=> trans,trans-Farnesyl diphosphate. Geranyl diphosphate + Isopentenyl diphosphate <=> Diphosphate + trans,trans-Farnesyl diphosphate (R02003, EC 2.5.1.10). Catalysed by farnesyl diphosphate synthase: D558_2573.
3) trans,trans-Farnesyl diphosphate + Isopentenyl diphosphate <=> Geranylgeranyl diphosphate. Reaction R02061.

## Reaction sequence 72 (genes listed for only part of it)
1) L-Methionine <=> S-Adenosyl-L-methionine. Orthophosphate + Diphosphate + S-Adenosyl-L-methionine <=> ATP + L-Methionine + H2O (R00177, EC 2.5.1.6). Catalysed by S-adenosylmethionine synthetase: metK (D558_1251).
2) S-Adenosyl-L-methionine <=> S-Adenosyl-L-homocysteine. Reaction R04858.
3) S-Adenosyl-L-homocysteine <=> L-Homocysteine. S-Adenosyl-L-homocysteine + H2O <=> Adenosine + L-Homocysteine (R00192, EC 3.13.2.1). Catalysed by adenosylhomocysteinase: ahcY (D558_1246).
4) L-Serine + L-Homocysteine <=> L-Cystathionine. Reaction R01290.

## Reaction sequence 73 (genes listed for only part of it)
1) alpha-D-Glucose <=> alpha-D-Glucose 6-phosphate. Reaction R01786 or R02189.
2) alpha-D-Glucose 6-phosphate <=> D-Glucose 1-phosphate. D-Glucose 1-phosphate <=> alpha-D-Glucose 6-phosphate (R00959, EC 5.4.2.2). Catalysed by phosphomannomutase / phosphoglucomutase: D558_0466.
3) D-Glucose 1-phosphate <=> UDP-glucose. UTP + D-Glucose 1-phosphate <=> Diphosphate + UDP-glucose (R00289, EC 2.7.7.9). Catalysed by UTP--glucose-1-phosphate uridylyltransferase: galU (D558_0290).

## Reaction sequence 74 (genes listed for only part of it)
1) GMP <=> Guanosine. GMP + H2O <=> Guanosine + Orthophosphate (R01227, EC 3.1.3.5). Catalysed by 5'/3'-nucleotidase: surE.
2) Guanosine <=> Guanine. Guanosine + Orthophosphate <=> Guanine + alpha-D-Ribose 1-phosphate (R02147, EC 2.4.2.1). Catalysed by purine-nucleoside/S-methyl-5'-thioadenosine phosphorylase / adenosine deaminase: D558_2415.
3) Guanine <=> Xanthine. Reaction R01676.
4) Xanthine <=> Urate. Reaction R02103 or R02107.

## Reaction sequence 75 (genes listed for only part of it)
1) Sedoheptulose 7-phosphate <=> D-glycero-alpha-D-manno-Heptose 7-phosphate (R09769, EC 5.3.1.28). Catalysed by D-sedoheptulose 7-phosphate isomerase: gmhA.
2) D-glycero-alpha-D-manno-Heptose 7-phosphate <=> D-glycero-alpha-D-manno-Heptose 1,7-bisphosphate. Reaction R09770.
3) D-glycero-alpha-D-manno-Heptose 1,7-bisphosphate <=> D-glycero-alpha-D-manno-Heptose 1-phosphate. D-glycero-alpha-D-manno-Heptose 1,7-bisphosphate + H2O <=> D-glycero-alpha-D-manno-Heptose 1-phosphate + Orthophosphate (R09771, EC 3.1.3.83). Catalysed by D-glycero-D-manno-heptose 1,7-bisphosphate phosphatase: D558_1017.
4) D-glycero-alpha-D-manno-Heptose 1-phosphate <=> GDP-D-glycero-alpha-D-manno-heptose. Reaction R09772.

## Reaction sequence 76 (genes listed for only part of it)
1) UDP-N-acetyl-alpha-D-glucosamine <=> UDP-N-acetyl-2-amino-2-deoxy-D-glucuronate. Reaction R00421.
2) UDP-N-acetyl-2-amino-2-deoxy-D-glucuronate <=> UDP-N-acetyl-D-galactosaminuronic acid (R08706, EC 5.1.3.45). Catalysed by UDP-N-acetylglucosamine/UDP-N-acetyl-alpha-D-glucosaminouronate 4-epimerase: wbgU (D558_0475).
3) From the substrate of step 1: UDP-N-acetyl-alpha-D-glucosamine <=> UDP-N-acetyl-D-galactosamine (R00418, EC 5.1.3.7). Catalysed by UDP-N-acetylglucosamine/UDP-N-acetyl-alpha-D-glucosaminouronate 4-epimerase: wbgU.
4) UDP-N-acetyl-D-galactosamine <=> UDP-N-acetyl-D-galactosaminuronic acid. Reaction R06894.

## Further reactions
- (25R)-3alpha,7alpha,12alpha-Trihydroxy-5beta-cholestan-26-oyl-CoA <=> (25S)-3alpha,7alpha,12alpha-Trihydroxy-5beta-cholestan-26-oyl-CoA (R08734, EC 5.1.99.4). Catalysed by alpha-methylacyl-CoA racemase: D558_1651.
- (25R)-3alpha,7alpha-Dihydroxy-5beta-cholestanoyl-CoA <=> (25S)-3alpha,7alpha-Dihydroxy-5beta-cholestanoyl-CoA (R08739, EC 5.1.99.4). Catalysed by alpha-methylacyl-CoA racemase: D558_1651.

Name of this pathway: Metabolic pathways - Bordetella holmesii 44057
KEGG pathway bhm01100
